Purine metabolism in an organism or community that the file does not name
Subsystem of TequiWA (maureencarey/paradigm), a genome-scale metabolic model of an organism or community that the file does not name. It holds 7 reactions and 7 genes.
The model file names no subsystems; reactions are grouped by the subsystem or pathway that their identifiers have in BiGG, VMH, KEGG or MetaCyc, so a group may be only a fragment of its pathway.

reaction | equation | compartment | EC | gene rule | PMID
GMP:diphosphate 5-phospho-alpha-D-ribosyltransferase | Guanine + H+ + 5-Phospho-alpha-D-ribose 1-diphosphate → GMP + Diphosphate | cytosol | 2.4.2.7, 2.4.2.22, 2.4.2.8 | BEWA_017730-t26_1-p1 | -
GMP-5'-nucleotidase | GMP + H2O → Guanosine + H+ + Phosphate | cytosol | 3.1.3.5 | BEWA_015190-t26_1-p1 | -
Nucleoside diphosphate kinase  ATPIDP | ATP + IDP → ADP + ITP | cytosol | 2.7.4.6 | BEWA_021630-t26_1-p1 | -
DGTP:pyruvate 2-O-phosphotransferase, cytosol | DGDP + H+ + Phosphoenolpyruvate → DGTP + Pyruvate | cytosol | 2.7.1.40 | BEWA_007100-t26_1-p1 | -
Guanylate cyclase | GTP → 3',5'-Cyclic GMP + H+ + Diphosphate | cytosol | 4.6.1.2, 4.6.1.1 | BEWA_036030-t26_1-p1 | -
Guanosine 3',5'-cyclic phosphate 5'-nucleotidohydrolase | 3',5'-Cyclic GMP + H2O → GMP | cytosol | 3.1.4.35, 3.1.4.17 | BEWA_037380-t26_1-p1 or BEWA_044190-t26_1-p1 | -
DATP:pyruvate O2-phosphotransferase Purine metabolism EC:2.7.1.40 | DADP + H+ + Phosphoenolpyruvate → DATP + Pyruvate | cytosol | 2.7.1.40 | - | -